A KEGG organism pathway
Organism: Streptococcus agalactiae NGBS572 (Prokaryotes > Bacteria > Bacilli > Streptococcus)
Derived from the reference map by orthology, which does not show that the pathway is active here.

Reactions:
- Acrylamide => Acrylic acid. Acrylic acid + Ammonia <=> Acrylamide + H2O (R05551, EC 3.5.1.4). Catalysed by amidase: EN73_07900, EN73_07270.
- 3-Vinylcatechol => 2-Hydroxy-6-oxoocta-2,4,7-trienoate. 3-Vinylcatechol + Oxygen <=> 2-Hydroxy-6-oxoocta-2,4,7-trienoate (R05404, EC 1.13.11.2). Catalysed by catechol 2,3-dioxygenase: EN73_09950.
- 2-Phenylacetamide => Phenylacetic acid. 2-Phenylacetamide + H2O <=> Phenylacetic acid + Ammonia (R02540, EC 3.5.1.4). Catalysed by amidase: EN73_07900, EN73_07270.

Name of this pathway: Styrene degradation - Streptococcus agalactiae NGBS572
KEGG pathway sagg00643
Class: Metabolism > Xenobiotics biodegradation and metabolism
